Tyrosine metabolism in Escherichia fergusonii ATCC 35469
Subsystem of AGORA 1.03 Escherichia fergusonii ATCC 35469, a genome-scale metabolic model of Escherichia fergusonii ATCC 35469. It holds 15 reactions and 17 genes.

1. 3, 4-Dihydroxyphenylethyleneglycol:NAD+ Oxidoreductase (34DHOXPEGOX), EC 1.1.1.1
   3,4-Dihydroxymandelaldehyde + proton + Nicotinamide adenine dinucleotide - reduced <-> 3,4-Dihydroxyphenylethyleneglycol + Nicotinamide adenine dinucleotide  (cytosol)
   Genes: g.2499.peg.3793 or g.2499.peg.882 or g.2499.peg.2077 or g.2499.peg.3337 or g.2499.peg.2635 or g.2499.peg.126

2. 3-Hydroxy-L-Tyrosine Carboxy-Lyase (3HLYTCL), EC 4.1.1.28
   L-dopa + proton -> carbon dioxide + dopaminium(1+)  (cytosol)
   Genes: g.2499.peg.2178

3. 3-Hydroxyphenylacetate,NADH:oxygen oxidoreductase (3-hydroxylating) (3HPHACOX)
   3-Hydroxyphenylacetate + proton + Nicotinamide adenine dinucleotide - reduced + O2 -> (3,4-dihydroxyphenyl)acetate + Water + Nicotinamide adenine dinucleotide  (cytosol)
   Genes: g.2499.peg.2905

4. 3,4-dihydroxyphenylacetate 2,3-dioxygenase (DHPDO), EC 1.13.11.15
   (3,4-dihydroxyphenyl)acetate + O2 -> 5-Carboxymethyl-2-hydroxymuconate semialdehyde + proton  (cytosol)
   Genes: g.2499.peg.2160 or g.2499.peg.2160

5. 4 carboxy 2 hydroxymuconate 6 semialdehyde dehydrogenase (4C2HM6SADH)
   5-Carboxymethyl-2-hydroxymuconate semialdehyde + Water + Nicotinamide adenine dinucleotide -> 5-Carboxymethyl-2-hydroxymuconate + 2 proton + Nicotinamide adenine dinucleotide - reduced  (cytosol)
   Genes: g.2499.peg.2009

6. 5 carboxymethyl 2 hydroxymuconate delta isomerase (5CM2HMUDI)
   5-Carboxymethyl-2-hydroxymuconate <-> 5-Carboxy-2-oxohept-3-enedioate  (cytosol)
   Genes: g.2499.peg.2311

7. 4-hydroxyphenylacetate,nadh[c]:oxygen oxidoreductase (3-hydroxylating) (4HP34DHPD)
   4-hydroxyphenylacetate + proton + Nicotinamide adenine dinucleotide - reduced + O2 -> (3,4-dihydroxyphenyl)acetate + Water + Nicotinamide adenine dinucleotide  (cytosol)
   Genes: g.2499.peg.2905

8. Arogenate dehydrogenase (NAD+) (L_AROND)
   L-Arogenate + Nicotinamide adenine dinucleotide <-> carbon dioxide + Nicotinamide adenine dinucleotide - reduced + L-tyrosine  (cytosol)
   Genes: 585054.5.peg.468

9. L-Tyrosine Carboxy-Lyase (TYRCBOX), EC 4.1.1.25, 4.1.1.28
   proton + L-tyrosine -> carbon dioxide + tyraminium  (cytosol)
   Genes: g.2499.peg.2178

10. Tyramine:Oxygen Oxidoreductase (Deaminating) (Flavin-Containing) (Cytosol) (TYROXDAc), EC 1.4.3.21, 1.4.3.22, 1.4.3.4
   Water + O2 + tyraminium -> (4-hydroxyphenyl)acetaldehyde + Hydrogen peroxide + Ammonium  (cytosol)
   Genes: g.2499.peg.609

11. Tyrosine Transaminase (TYRTA), EC 2.6.1.1, 2.6.1.5, 2.6.1.57
   2-Oxoglutarate + L-tyrosine <-> 3-(4-hydroxyphenyl)pyruvate + L-glutamate(1-)  (cytosol)
   Genes: 585054.5.peg.2023

12. 4-Hydroxyphenylpyruvate:Oxygen Oxidoreductase (34HPPOR), EC 1.13.11.27
   3-(4-hydroxyphenyl)pyruvate + O2 -> carbon dioxide + homogentisate  (cytosol)
   Genes: g.2499.peg.3417 or g.2499.peg.3417

13. 2-oxo-hept-3-ene-1,7-dioate hydratase (OHEDH), EC 4.2.1.-
   2-Oxohept-3-ene-1,7-dioate + Water -> 2,4-Dihydroxyhept-2-enedioate  (cytosol)
   Genes: g.2499.peg.2564

14. prephenate dehydrogenase (PPND), EC 1.3.1.12
   Nicotinamide adenine dinucleotide + Prephenate -> 3-(4-hydroxyphenyl)pyruvate + carbon dioxide + Nicotinamide adenine dinucleotide - reduced  (cytosol)
   Genes: 585054.5.peg.468

15. PrephenateNADP+ oxidoreductase(decarboxylating) (PPND2), EC 1.3.1.13
   Nicotinamide adenine dinucleotide phosphate + Prephenate -> 3-(4-hydroxyphenyl)pyruvate + carbon dioxide + Nicotinamide adenine dinucleotide phosphate - reduced  (cytosol)
   Genes: g.2499.peg.3712